Streptomycin biosynthesis in Streptococcus mutans GS-5
Subsystem of Path2Models BMID000000142789, a genome-scale metabolic model of Streptococcus mutans GS-5. It holds 7 reactions and 7 genes.
The model assigns no subsystems; reactions are grouped by the KEGG pathway of their KEGG reaction, so a group may be only a fragment of its pathway. Arrows are two-way because the pipeline did not curate directions.

reaction | equation | compartment | EC | gene rule | PMID
ATP:D-glucose 6-phosphotransferase | H(+) + beta-D-glucose 6-phosphate(2-) + ADP ⇌ ATP + D-glucopyranose | intracellular | 2.7.1.1, 2.7.1.2 | SMUGS5_02385 | -
1D-myo-Inositol 3-phosphate phosphohydrolase | H2O + 1D-myo-inositol 3-phosphate(2-) ⇌ myo-inositol + phosphate | intracellular | 3.1.3.25 | SMUGS5_05065 | -
dTDP-6-deoxy-L-talose:NADP+ 4-oxidoreductase | H(+) + dTDP-4-dehydro-6-deoxy-L-mannose(2-) + NADPH ⇌ NADP(+) + dTDP-6-deoxy-beta-L-mannose | intracellular | 1.1.1.133, 1.1.1.134 | SMUGS5_03645 | -
dTDP-4-dehydro-6-deoxy-D-glucose 3,5-epimerase | dTDP-4-dehydro-6-deoxy-L-mannose(2-) ⇌ dTDP-4-dehydro-6-deoxy-alpha-D-glucose | intracellular | 5.1.3.13 | SMUGS5_06515 | -
dTDPglucose 4,6-hydro-lyase | H2O + dTDP-4-dehydro-6-deoxy-alpha-D-glucose ⇌ dTDP-alpha-D-glucose | intracellular | 4.2.1.46 | SMUGS5_06505 | -
dTTP:alpha-D-glucose-1-phosphate thymidylyltransferase | H(+) + diphosphate(3-) + dTDP-alpha-D-glucose ⇌ H(+) + dTTP(3-) + alpha-D-glucose 1-phosphate(2-) | intracellular | 2.7.7.24, 2.7.7.33 | SMUGS5_06520 | -
alpha-D-Glucose 1-phosphate 1,6-phosphomutase | beta-D-glucose 6-phosphate(2-) ⇌ alpha-D-glucose 1-phosphate(2-) | intracellular | 5.4.2.2, 5.4.2.5 | SMUGS5_04755 | -

Genes: SMUGS5_02385, SMUGS5_05065, SMUGS5_03645, SMUGS5_06515, SMUGS5_06505, SMUGS5_06520, SMUGS5_04755